One subsystem of 59842.0 (lanl/friendlyNets), a genome-scale metabolic model of Paenibacillus chondroitinus: 4 reactions and 4 genes.
The model file names no subsystems; reactions are grouped by the subsystem or pathway that their identifiers have in BiGG, VMH, KEGG or MetaCyc, so a group may be only a fragment of its pathway.

reaction | equation | compartment | EC | gene rule | PMID
glutarate-semialdehyde:NAD+ oxidoreductase | 5-Oxopentanoate + H2O + NAD → Glutarate + NADH + 2 H+ | cytosol | 1.2.1.20 | WP_127456900.1 | -
L-Lysine 2,3-aminomutase | L-Lysine ⇌ L-beta-Lysine | cytosol | 5.4.3.2 | WP_127458619.1 | -
Butanoyl-CoA:acetoacetate CoA-transferase | Acetoacetate + Butyryl-CoA ⇌ Butyrate + Acetoacetyl-CoA | cytosol | 2.8.3.9 | WP_127458615.1 or WP_127458616.1 | -
6-Amino-2-oxohexanoate cyclation | 2-Oxo-6-aminocaproate → delta1-Piperideine-2-carboxylate + H2O + H+ | cytosol | - | - | -

Genes: WP_127456900.1, WP_127458619.1, WP_127458615.1, WP_127458616.1

Subsystem: Lysine degradation